AGORA2 Shigella dysenteriae 225 75: Glycerophospholipid metabolism (part 2 of 2)
Organism: Shigella dysenteriae 225 75
190 reactions and 27 genes.

99. anteisoheptadecanoyl-Phosphatidylglycerophosphate phosphohydrolase (PGPPAI17), EC 3.1.3.27
   Water + Phosphatidylglycerophosphate (14-methyl-hexadecanoyl, anteiso-C17) => Phosphatidylglycerol (14-methyl-hexadecanoyl, anteiso-C17) + hydrogenphosphate  (cytosol)
   Genes: BD80_RS0122040 or BD80_RS14680

100. anteisoheptadecanoyl-CDPdiacylglycerol-serine O-phosphatidyltransferase (PSSAAI17), EC 2.7.8.8
   CDP-1,2-dianteisoheptadecanoylglycerol (14-methyl-hexadecanoyl, anteiso-C17) + L-serine => CMP + proton + Phosphatidylserine (14-methyl-hexadecanoyl, anteiso-C17)  (cytosol)
   Genes: BD80_RS08310

101. anteisoheptadecanoyl-phosphatidylserine decarboxylase (PSDAI17), EC 4.1.1.65
   proton + Phosphatidylserine (14-methyl-hexadecanoyl, anteiso-C17) => Carbon dioxide + Phosphatidylethanolamine (14-methyl-hexadecanoyl, anteiso-C17)  (cytosol)
   Genes: BD80_RS01130

102. isotetradecanoyl-glycerol-3-phosphate O-acyltransferase (G3PATI14), EC 2.3.1.15
   Glycerol 3-phosphate + proton + fa1coa,Iso-C14:0 CoA Isotetradecanoyl-CoA => 1-isotetradecanoyl-sn-glycerol 3-phosphate (12-methyl-tridecanoyl, iso-C14) + Coenzyme A  (cytosol)
   Genes: BD80_RS00715 or (BD80_RS12405 and BD80_RS06770)

103. isotetradecanoyl-1-acylglycerol-3-phosphate O-acyltransferase (ACOAAGPATI14), EC 2.3.1.51
   1-isotetradecanoyl-sn-glycerol 3-phosphate (12-methyl-tridecanoyl, iso-C14) + fa1coa,Iso-C14:0 CoA Isotetradecanoyl-CoA => Coenzyme A + proton + 1,2-diisotetradecanoyl-sn-glycerol 3-phosphate (12-methyl-tridecanoyl, iso-C14)  (cytosol)
   Genes: BD80_RS06625

104. isotetradecanoyl-phosphatidate cytidylyltransferase (DASYNI14), EC 2.7.7.41
   CTP + proton + 1,2-diisotetradecanoyl-sn-glycerol 3-phosphate (12-methyl-tridecanoyl, iso-C14) => CDP-1,2-diisotetradecanoylglycerol (12-methyl-tridecanoyl, iso-C14) + Diphosphate  (cytosol)
   Genes: BD80_RS20065

105. isotetradecanoyl-CDPdiacylglycerolsn-glycerol-3-phosphate 3-phosphatidyltransferase (PGSAI14), EC 2.7.8.5
   CDP-1,2-diisotetradecanoylglycerol (12-methyl-tridecanoyl, iso-C14) + Glycerol 3-phosphate => CMP + proton + Phosphatidylglycerophosphate (12-methyltridecanoyl, iso-C14)  (cytosol)
   Genes: BD80_RS16495 or BD80_RS15780

106. isotetradecanoyl-Phosphatidylglycerophosphate phosphohydrolase (PGPPI14), EC 3.1.3.27
   Water + Phosphatidylglycerophosphate (12-methyltridecanoyl, iso-C14) => Phosphatidylglycerol (12-methyltridecanoyl, iso-C14) + hydrogenphosphate  (cytosol)
   Genes: BD80_RS0122040 or BD80_RS14680

107. isotetradecanoyl-CDPdiacylglycerol-serine O-phosphatidyltransferase (PSSAI14), EC 2.7.8.8
   CDP-1,2-diisotetradecanoylglycerol (12-methyl-tridecanoyl, iso-C14) + L-serine => CMP + proton + Phosphatidylserine (12-methyl-tridecanoyl, iso-C14)  (cytosol)
   Genes: BD80_RS08310

108. isotetradecanoyl-phosphatidylserine decarboxylase (PSDI14), EC 4.1.1.65
   proton + Phosphatidylserine (12-methyl-tridecanoyl, iso-C14) => Carbon dioxide + Phosphatidylethanolamine (12-methyl-tridecanoyl, iso-C14)  (cytosol)
   Genes: BD80_RS01130

109. isopentadecanoyl-glycerol-3-phosphate O-acyltransferase (G3PATI15), EC 2.3.1.15
   Glycerol 3-phosphate + proton + fa3coa,Iso-C15:0 CoA Isopentadecanoyl-CoA => 1-isopentadecanoyl-sn-glycerol 3-phosphate (13-methyl-tetradecanoyl, iso-C15) + Coenzyme A  (cytosol)
   Genes: BD80_RS00715 or (BD80_RS06770 and BD80_RS12405)

110. isopentadecanoyl-1-acylglycerol-3-phosphate O-acyltransferase (ACOAAGPATI15), EC 2.3.1.51
   1-isopentadecanoyl-sn-glycerol 3-phosphate (13-methyl-tetradecanoyl, iso-C15) + fa3coa,Iso-C15:0 CoA Isopentadecanoyl-CoA => Coenzyme A + proton + 1,2-diisopentadecanoyl-sn-glycerol 3-phosphate (13-methyl-tetradecanoyl, iso-C15)  (cytosol)
   Genes: BD80_RS06625

111. isopentadecanoyl-phosphatidate cytidylyltransferase (DASYNI15), EC 2.7.7.41
   CTP + proton + 1,2-diisopentadecanoyl-sn-glycerol 3-phosphate (13-methyl-tetradecanoyl, iso-C15) => CDP-1,2-diisopentadecanoylglycerol (13-methyl-tetradecanoyl, iso-C15) + Diphosphate  (cytosol)
   Genes: BD80_RS20065

112. isopentadecanoyl-CDPdiacylglycerolsn-glycerol-3-phosphate 3-phosphatidyltransferase (PGSAI15), EC 2.7.8.5
   CDP-1,2-diisopentadecanoylglycerol (13-methyl-tetradecanoyl, iso-C15) + Glycerol 3-phosphate => CMP + proton + Phosphatidylglycerophosphate (13-methyltetradecanoyl, iso-C15)  (cytosol)
   Genes: BD80_RS16495 or BD80_RS15780

113. isopentadecanoyl-Phosphatidylglycerophosphate phosphohydrolase (PGPPI15), EC 3.1.3.27
   Water + Phosphatidylglycerophosphate (13-methyltetradecanoyl, iso-C15) => Phosphatidylglycerol (13-methyltetradecanoyl, iso-C15) + hydrogenphosphate  (cytosol)
   Genes: BD80_RS0122040 or BD80_RS14680

114. isopentadecanoyl-CDPdiacylglycerol-serine O-phosphatidyltransferase (PSSAI15), EC 2.7.8.8
   CDP-1,2-diisopentadecanoylglycerol (13-methyl-tetradecanoyl, iso-C15) + L-serine => CMP + proton + Phosphatidylserine (13-methyl-tetradecanoyl, iso-C15)  (cytosol)
   Genes: BD80_RS08310

115. isopentadecanoyl-phosphatidylserine decarboxylase (PSDI15), EC 4.1.1.65
   proton + Phosphatidylserine (13-methyl-tetradecanoyl, iso-C15) => Carbon dioxide + Phosphatidylethanolamine (13-methyl-tetradecanoyl, iso-C15)  (cytosol)
   Genes: BD80_RS01130

116. isohexadecanoyl-glycerol-3-phosphate O-acyltransferase (G3PATI16), EC 2.3.1.15
   Glycerol 3-phosphate + proton + fa6coa,Iso-C16:0 CoA Isohexadecanoyl-CoA => 1-isohexadecanoyl-sn-glycerol 3-phosphate (14-methyl-pentadecanoyl, iso-C16) + Coenzyme A  (cytosol)
   Genes: BD80_RS00715 or (BD80_RS12405 and BD80_RS06770)

117. isohexadecanoyl-1-acylglycerol-3-phosphate O-acyltransferase (ACOAAGPATI16), EC 2.3.1.51
   1-isohexadecanoyl-sn-glycerol 3-phosphate (14-methyl-pentadecanoyl, iso-C16) + fa6coa,Iso-C16:0 CoA Isohexadecanoyl-CoA => Coenzyme A + proton + 1,2-diisohexadecanoyl-sn-glycerol 3-phosphate (14-methyl-pentadecanoyl, iso-C16)  (cytosol)
   Genes: BD80_RS06625

118. isohexadecanoyl-phosphatidate cytidylyltransferase (DASYNI16), EC 2.7.7.41
   CTP + proton + 1,2-diisohexadecanoyl-sn-glycerol 3-phosphate (14-methyl-pentadecanoyl, iso-C16) => CDP-1,2-diisohexadecanoylglycerol (14-methyl-pentadecanoyl, iso-C16) + Diphosphate  (cytosol)
   Genes: BD80_RS20065

119. isohexadecanoyl-CDPdiacylglycerolsn-glycerol-3-phosphate 3-phosphatidyltransferase (PGSAI16), EC 2.7.8.5
   CDP-1,2-diisohexadecanoylglycerol (14-methyl-pentadecanoyl, iso-C16) + Glycerol 3-phosphate => CMP + proton + Phosphatidylglycerophosphate (14-methylpentadecanoyl, iso-C16)  (cytosol)
   Genes: BD80_RS16495 or BD80_RS15780

120. isohexadecanoyl-Phosphatidylglycerophosphate phosphohydrolase (PGPPI16), EC 3.1.3.27
   Water + Phosphatidylglycerophosphate (14-methylpentadecanoyl, iso-C16) => Phosphatidylglycerol (14-methylpentadecanoyl, iso-C16) + hydrogenphosphate  (cytosol)
   Genes: BD80_RS0122040 or BD80_RS14680

121. isohexadecanoyl-CDPdiacylglycerol-serine O-phosphatidyltransferase (PSSAI16), EC 2.7.8.8
   CDP-1,2-diisohexadecanoylglycerol (14-methyl-pentadecanoyl, iso-C16) + L-serine => CMP + proton + Phosphatidylserine (14-methyl-pentadecanoyl, iso-C16)  (cytosol)
   Genes: BD80_RS08310

122. isohexadecanoyl-phosphatidylserine decarboxylase (PSDI16), EC 4.1.1.65
   proton + Phosphatidylserine (14-methyl-pentadecanoyl, iso-C16) => Carbon dioxide + Phosphatidylethanolamine (14-methyl-pentadecanoyl, iso-C16)  (cytosol)
   Genes: BD80_RS01130

123. isoheptadecanoyl-glycerol-3-phosphate O-acyltransferase (G3PATI17), EC 2.3.1.15
   Glycerol 3-phosphate + fa11coa, Iso-C17:0 CoA Isoheptadecanoyl-CoA => 1-isoheptadecanoyl-sn-glycerol 3-phosphate (15-methyl-hexadecanoyl, iso-C17) + Coenzyme A  (cytosol)
   Genes: BD80_RS00715 or (BD80_RS12405 and BD80_RS06770)

124. isoheptadecanoyl-1-acylglycerol-3-phosphate O-acyltransferase (ACOAAGPATI17), EC 2.3.1.51
   1-isoheptadecanoyl-sn-glycerol 3-phosphate (15-methyl-hexadecanoyl, iso-C17) + fa11coa, Iso-C17:0 CoA Isoheptadecanoyl-CoA => Coenzyme A + 1,2-diisoheptadecanoyl-sn-glycerol 3-phosphate (15-methyl-hexadecanoyl, iso-C17)  (cytosol)
   Genes: BD80_RS06625

125. isoheptadecanoyl-phosphatidate cytidylyltransferase (DASYNI17), EC 2.7.7.41
   CTP + proton + 1,2-diisoheptadecanoyl-sn-glycerol 3-phosphate (15-methyl-hexadecanoyl, iso-C17) => CDP-1,2-diisoheptadecanoylglycerol (15-methyl-hexadecanoyl, iso-C17) + Diphosphate  (cytosol)
   Genes: BD80_RS20065

126. isoheptadecanoyl-CDPdiacylglycerolsn-glycerol-3-phosphate 3-phosphatidyltransferase (PGSAI17), EC 2.7.8.5
   CDP-1,2-diisoheptadecanoylglycerol (15-methyl-hexadecanoyl, iso-C17) + Glycerol 3-phosphate => CMP + proton + Phosphatidylglycerophosphate (15-methyl-hexadecanoyl, iso-C17)  (cytosol)
   Genes: BD80_RS15780 or BD80_RS16495

127. isoheptadecanoyl-Phosphatidylglycerophosphate phosphohydrolase (PGPPI17), EC 3.1.3.27
   Water + Phosphatidylglycerophosphate (15-methyl-hexadecanoyl, iso-C17) => Phosphatidylglycerol (15-methyl-hexadecanoyl, iso-C17) + hydrogenphosphate  (cytosol)
   Genes: BD80_RS0122040 or BD80_RS14680

128. isoheptadecanoyl-CDPdiacylglycerol-serine O-phosphatidyltransferase (PSSAI17), EC 2.7.8.8
   CDP-1,2-diisoheptadecanoylglycerol (15-methyl-hexadecanoyl, iso-C17) + L-serine => CMP + proton + Phosphatidylserine (15-methyl-hexadecanoyl, iso-C17)  (cytosol)
   Genes: BD80_RS08310

129. isoheptadecanoyl-phosphatidylserine decarboxylase (PSDI17), EC 4.1.1.65
   proton + Phosphatidylserine (15-methyl-hexadecanoyl, iso-C17) => Carbon dioxide + Phosphatidylethanolamine (15-methyl-hexadecanoyl, iso-C17)  (cytosol)
   Genes: BD80_RS01130

130. Glycerol-3-Phosphate Dehydrogenase (NAD) (G3PD1), EC 1.1.1.94
   Glycerol 3-phosphate + Nicotinamide adenine dinucleotide <=> Dihydroxyacetone phosphate + proton + Nicotinamide adenine dinucleotide - reduced  (cytosol)
   Genes: BD80_RS02625

131. Alkaline Phosphatase (ALKP), EC 3.1.3.1
   Dihydroxyacetone phosphate + Water => glycerone + hydrogenphosphate  (cytosol)
   Genes: BD80_RS19330

132. glycerol-3-phosphate dehydrogenase (NADP) (G3PD2), EC 1.1.1.94
   Glycerol 3-phosphate + Nicotinamide adenine dinucleotide phosphate => Dihydroxyacetone phosphate + proton + Nicotinamide adenine dinucleotide phosphate - reduced  (cytosol)
   Genes: BD80_RS02625

133. glycerol-3-phosphate dehydrogenase (ubiquinone-8) (G3PD5), EC 1.1.99.5
   Glycerol 3-phosphate + Ubiquinone-8 => Dihydroxyacetone phosphate + Ubiquinol-8  (cytosol)
   Genes: BD80_RS04620 or (BD80_RS10110 and BD80_RS10115)

134. glycerol-3-phosphate dehydrogenase (menaquinone-8) (G3PD6), EC 1.1.99.5
   Glycerol 3-phosphate + Menaquinone 8 => Dihydroxyacetone phosphate + Menaquinol 8  (cytosol)
   Genes: BD80_RS04620 or (BD80_RS10115 and BD80_RS10110)

135. glycerol-3-phosphate dehydrogenase (demethylmenaquinone-8) (G3PD7), EC 1.1.99.5
   2-Demethylmenaquinone 8 + Glycerol 3-phosphate => 2-Demethylmenaquinol 8 + Dihydroxyacetone phosphate  (cytosol)
   Genes: BD80_RS04620 or (BD80_RS10115 and BD80_RS10110)

136. glycerol 3 phosphate dehydrogenase FAD irreversible (G3PD8i)
   Flavin adenine dinucleotide oxidized + Glycerol 3-phosphate => Dihydroxyacetone phosphate + Flavin adenine dinucleotide reduced  (cytosol)
   Genes: BD80_RS10110 or BD80_RS04620 or BD80_RS10115

137. Phosphatidylserine syntase (n-C14:0) (PSSA140), EC 2.7.8.8
   CDP-1,2-ditetradecanoylglycerol + L-serine => CMP + proton + phosphatidylserine (ditetradecanoyl, n-C14:0)  (cytosol)
   Genes: BD80_RS08310

138. Phosphatidylserine decarboxylase (n-C14:0) (PSD140), EC 4.1.1.65
   proton + phosphatidylserine (ditetradecanoyl, n-C14:0) => Carbon dioxide + phosphatidylethanolamine (ditetradecanoyl, n-C14:0)  (cytosol)
   Genes: BD80_RS01130

139. 6-carboxyhexanoate-CoA ligase (CHCOAL), EC 6.2.1.14
   ATP + Coenzyme A + Pimelate => AMP + Pimeloyl-CoA + Diphosphate  (cytosol)

140. diacylglycerol kinase (n-C12:0) (DAGK120), EC 2.7.1.107
   1,2-Diacyl-sn-glycerol (didodecanoyl, n-C12:0) + ATP => ADP + proton + 1,2-didodecanoyl-sn-glycerol 3-phosphate  (cytosol)
   Genes: BD80_RS00720

141. diacylglycerol kinase (n-C14:0) (DAGK140), EC 2.7.1.107
   1,2-Diacyl-sn-glycerol (ditetradecanoyl, n-C14:0) + ATP => ADP + proton + 1,2-ditetradecanoyl-sn-glycerol 3-phosphate  (cytosol)
   Genes: BD80_RS00720

142. diacylglycerol kinase (n-C14:1) (DAGK141), EC 2.7.1.107
   1,2-Diacyl-sn-glycerol (ditetradec-7-enoyl, n-C14:1) + ATP => ADP + proton + 1,2-ditetradec-7-enoyl-sn-glycerol 3-phosphate  (cytosol)
   Genes: BD80_RS00720

143. diacylglycerol kinase (n-C16:0) (DAGK160), EC 2.7.1.107
   1,2-Diacyl-sn-glycerol (dihexadecanoyl, n-C16:0) + ATP => ADP + proton + 1,2-dihexadecanoyl-sn-glycerol 3-phosphate  (cytosol)
   Genes: BD80_RS00720

144. diacylglycerol kinase (n-C16:1) (DAGK161), EC 2.7.1.107
   1,2-Diacyl-sn-glycerol (dihexadec-9-enoyl, n-C16:1) + ATP => ADP + proton + 1,2-dihexadec-9-enoyl-sn-glycerol 3-phosphate  (cytosol)
   Genes: BD80_RS00720

145. diacylglycerol kinase (n-C18:0) (DAGK180), EC 2.7.1.107
   1,2-Diacyl-sn-glycerol (dioctadecanoyl, n-C18:0) + ATP => ADP + proton + 1,2-dioctadecanoyl-sn-glycerol 3-phosphate  (cytosol)
   Genes: BD80_RS00720

146. diacylglycerol kinase (n-C18:1) (DAGK181), EC 2.7.1.107
   1,2-Diacyl-sn-glycerol (dioctadec-11-enoyl, n-C18:1) + ATP => ADP + proton + 1,2-dioctadec-11-enoyl-sn-glycerol 3-phosphate  (cytosol)
   Genes: BD80_RS00720

147. Glycerophosphodiester Phosphodiesterase (Glycerophosphocholine) (GPDDA1), EC 3.1.4.2, 3.1.4.46
   sn-Glycero-3-phosphocholine + Water => Choline + Glycerol 3-phosphate + proton  (cytosol)
   Genes: BD80_RS04500 or BD80_RS10125

148. anteisoheptadecanoyl-Diacylglycerol kinase (IAHDGK), EC 2.7.1.107
   1,2-Dianteisoheptadecanoyl-sn-glycerol + ATP => ADP + proton + 1,2-dianteisoheptadecanoyl-sn-glycerol 3-phosphate (14-methyl-hexadecanoyl, anteiso-C17)  (cytosol)
   Genes: BD80_RS00720

149. anteisopentadecanoyl-Diacylglycerol kinase (IAPDGK), EC 2.7.1.107
   1,2-Dianteisopentadecanoyl-sn-glycerol + ATP => ADP + proton + 1,2-dianteisopentadecanoyl-sn-glycerol 3-phosphate (12-methyl-tetradecanoyl, anteiso-C15)  (cytosol)
   Genes: BD80_RS00720

150. isoheptadecanoyl-Diacylglycerol kinase (IHDGK), EC 2.7.1.107
   1,2-Diisoheptadecanoyl-sn-glycerol + ATP => ADP + proton + 1,2-diisoheptadecanoyl-sn-glycerol 3-phosphate (15-methyl-hexadecanoyl, iso-C17)  (cytosol)
   Genes: BD80_RS00720

151. isohexadecanoyl-Diacylglycerol kinase (IHXDGK), EC 2.7.1.107
   1,2-Diisohexadecanoyl-sn-glycerol + ATP => ADP + proton + 1,2-diisohexadecanoyl-sn-glycerol 3-phosphate (14-methyl-pentadecanoyl, iso-C16)  (cytosol)
   Genes: BD80_RS00720

152. isopentadecanoyl-Diacylglycerol kinase (IPDGK), EC 2.7.1.107
   1,2-Diisopentadecanoyl-sn-glycerol + ATP => ADP + proton + 1,2-diisopentadecanoyl-sn-glycerol 3-phosphate (13-methyl-tetradecanoyl, iso-C15)  (cytosol)
   Genes: BD80_RS00720

153. isotetradecanoyl-Diacylglycerol kinase (ITDGK), EC 2.7.1.107
   1,2-Diisotetradecanoyl-sn-glycerol + ATP => ADP + proton + 1,2-diisotetradecanoyl-sn-glycerol 3-phosphate (12-methyl-tridecanoyl, iso-C14)  (cytosol)
   Genes: BD80_RS00720

154. Lysophospholipase L1 (2-acylglycerophosphoethanolamine, n-C12:0) (LPLIPAL1E120), EC 3.1.1.5
   1-Acyl-sn-glycero-3-phosphoethanolamine (n-C12:0) + Water => laurate + sn-Glycero-3-phosphoethanolamine + proton  (cytosol)
   Genes: BD80_RS03330

155. Glycerophosphodiester phosphodiesterase (Glycerophosphoethanolamine) (GPDDA2), EC 3.1.4.46
   sn-Glycero-3-phosphoethanolamine + Water => Ethanolamine + Glycerol 3-phosphate + proton  (cytosol)
   Genes: BD80_RS04500 or BD80_RS10125

156. Lysophospholipase L1 (2-acylglycerophosphoethanolamine, n-C14:0) (LPLIPAL1E140), EC 3.1.1.5
   1-Acyl-sn-glycero-3-phosphoethanolamine (n-C14:0) + Water => sn-Glycero-3-phosphoethanolamine + proton + tetradecanoate (n-C14:0)  (cytosol)
   Genes: BD80_RS03330

157. Lysophospholipase L1 (2-acylglycerophosphoethanolamine, n-C14:1) (LPLIPAL1E141), EC 3.1.1.5
   1-Acyl-sn-glycero-3-phosphoethanolamine (n-C14:1) + Water => sn-Glycero-3-phosphoethanolamine + proton + tetradecenoate (n-C14:1)  (cytosol)
   Genes: BD80_RS03330

158. Lysophospholipase L1 (2-acylglycerophosphoethanolamine, n-C16:0) (LPLIPAL1E160), EC 3.1.1.5
   1-Acyl-sn-glycero-3-phosphoethanolamine (n-C16:0) + Water => sn-Glycero-3-phosphoethanolamine + proton + Hexadecanoate (n-C16:0)  (cytosol)
   Genes: BD80_RS03330

159. Lysophospholipase L1 (2-acylglycerophosphoethanolamine, n-C16:1) (LPLIPAL1E161), EC 3.1.1.5
   1-Acyl-sn-glycero-3-phosphoethanolamine (n-C16:1) + Water => sn-Glycero-3-phosphoethanolamine + proton + Hexadecenoate (n-C16:1)  (cytosol)
   Genes: BD80_RS03330

160. Lysophospholipase L1 (2-acylglycerophosphoethanolamine, n-C18:0) (LPLIPAL1E180), EC 3.1.1.5
   1-Acyl-sn-glycero-3-phosphoethanolamine (n-C18:0) + Water => sn-Glycero-3-phosphoethanolamine + proton + octadecanoate (n-C18:0)  (cytosol)
   Genes: BD80_RS03330

161. Lysophospholipase L1 (2-acylglycerophosphoethanolamine, n-C18:1) (LPLIPAL1E181), EC 3.1.1.5
   1-Acyl-sn-glycero-3-phosphoethanolamine (n-C18:1) + Water => sn-Glycero-3-phosphoethanolamine + proton + octadecenoate (n-C18:1)  (cytosol)
   Genes: BD80_RS03330

162. Lysophospholipase L1 (2-acylglycerophosphoglycerol, n-C12:0) (LPLIPAL1G120), EC 3.1.1.5
   1-Acyl-sn-glycero-3-phosphoglycerol (n-C12:0) + Water => laurate + Glycerophosphoglycerol + proton  (cytosol)
   Genes: BD80_RS03330

163. Glycerophosphodiester phosphodiesterase (Glycerophosphoglycerol) (GPDDA4), EC 3.1.4.46
   Glycerophosphoglycerol + Water => Glycerol 3-phosphate + Glycerol + proton  (cytosol)
   Genes: BD80_RS04500 or BD80_RS10125

164. Lysophospholipase L1 (2-acylglycerophosphoglycerol, n-C14:0) (LPLIPAL1G140), EC 3.1.1.5
   1-Acyl-sn-glycero-3-phosphoglycerol (n-C14:0) + Water => Glycerophosphoglycerol + proton + tetradecanoate (n-C14:0)  (cytosol)
   Genes: BD80_RS03330

165. Lysophospholipase L1 (2-acylglycerophosphoglycerol, n-C14:1) (LPLIPAL1G141), EC 3.1.1.5
   1-Acyl-sn-glycero-3-phosphoglycerol (n-C14:1) + Water => Glycerophosphoglycerol + proton + tetradecenoate (n-C14:1)  (cytosol)
   Genes: BD80_RS03330

166. Lysophospholipase L1 (2-acylglycerophosphoglycerol, n-C16:0) (LPLIPAL1G160), EC 3.1.1.5
   1-Acyl-sn-glycero-3-phosphoglycerol (n-C16:0) + Water => Glycerophosphoglycerol + proton + Hexadecanoate (n-C16:0)  (cytosol)
   Genes: BD80_RS03330

167. Lysophospholipase L1 (2-acylglycerophosphoglycerol, n-C16:1) (LPLIPAL1G161), EC 3.1.1.5
   1-Acyl-sn-glycero-3-phosphoglycerol (n-C16:1) + Water => Glycerophosphoglycerol + proton + Hexadecenoate (n-C16:1)  (cytosol)
   Genes: BD80_RS03330

168. Lysophospholipase L1 (2-acylglycerophosphoglycerol, n-C18:0) (LPLIPAL1G180), EC 3.1.1.5
   1-Acyl-sn-glycero-3-phosphoglycerol (n-C18:0) + Water => Glycerophosphoglycerol + proton + octadecanoate (n-C18:0)  (cytosol)
   Genes: BD80_RS03330

169. Lysophospholipase L1 (2-acylglycerophosphoglycerol, n-C18:1) (LPLIPAL1G181), EC 3.1.1.5
   1-Acyl-sn-glycero-3-phosphoglycerol (n-C18:1) + Water => Glycerophosphoglycerol + proton + octadecenoate (n-C18:1)  (cytosol)
   Genes: BD80_RS03330

170. Lysophospholipase L2 (2-acylglycerophosphotidate, n-C12:0) (LPLIPAL2A120), EC 3.1.1.5
   2-dodecanoyl-sn-glycerol 3-phosphate + Water => laurate + Glycerol 3-phosphate + 2 proton  (cytosol)
   Genes: BD80_RS03330

171. Lysophospholipase L2 (2-acylglycerophosphotidate, n-C14:0) (LPLIPAL2A140), EC 3.1.1.5
   2-tetradecanoyl-sn-glycerol 3-phosphate + Water => Glycerol 3-phosphate + 2 proton + tetradecanoate (n-C14:0)  (cytosol)
   Genes: BD80_RS03330

172. Lysophospholipase L2 (2-acylglycerophosphotidate, n-C14:1) (LPLIPAL2A141), EC 3.1.1.5
   2-tetradec-7-enoyl-sn-glycerol 3-phosphate + Water => Glycerol 3-phosphate + 2 proton + tetradecenoate (n-C14:1)  (cytosol)
   Genes: BD80_RS03330

173. Lysophospholipase L2 (2-acylglycerophosphotidate, n-C16:0) (LPLIPAL2A160), EC 3.1.1.5
   2-hexadecanoyl-sn-glycerol 3-phosphate + Water => Glycerol 3-phosphate + 2 proton + Hexadecanoate (n-C16:0)  (cytosol)
   Genes: BD80_RS03330

174. Lysophospholipase L2 (2-acylglycerophosphotidate, n-C16:1) (LPLIPAL2A161), EC 3.1.1.5
   2-hexadec-9-enoyl-sn-glycerol 3-phosphate + Water => Glycerol 3-phosphate + 2 proton + Hexadecenoate (n-C16:1)  (cytosol)
   Genes: BD80_RS03330

175. Lysophospholipase L2 (2-acylglycerophosphotidate, n-C18:0) (LPLIPAL2A180), EC 3.1.1.5
   2-octadecanoyl-sn-glycerol 3-phosphate + Water => Glycerol 3-phosphate + 2 proton + octadecanoate (n-C18:0)  (cytosol)
   Genes: BD80_RS03330

176. Lysophospholipase L2 (2-acylglycerophosphotidate, n-C18:1) (LPLIPAL2A181), EC 3.1.1.5
   2-octadec-11-enoyl-sn-glycerol 3-phosphate + Water => Glycerol 3-phosphate + 2 proton + octadecenoate (n-C18:1)  (cytosol)
   Genes: BD80_RS03330

177. Lysophospholipase L2 (2-acylglycerophosphoethanolamine, n-C12:0) (LPLIPAL2E120), EC 3.1.1.5
   2-Acyl-sn-glycero-3-phosphoethanolamine (n-C12:0) + Water => laurate + sn-Glycero-3-phosphoethanolamine + proton  (cytosol)
   Genes: BD80_RS03330

178. Lysophospholipase L2 (2-acylglycerophosphoethanolamine, n-C14:0) (LPLIPAL2E140), EC 3.1.1.5
   2-Acyl-sn-glycero-3-phosphoethanolamine (n-C14:0) + Water => sn-Glycero-3-phosphoethanolamine + proton + tetradecanoate (n-C14:0)  (cytosol)
   Genes: BD80_RS03330

179. Lysophospholipase L2 (2-acylglycerophosphoethanolamine, n-C14:1) (LPLIPAL2E141), EC 3.1.1.5
   2-Acyl-sn-glycero-3-phosphoethanolamine (n-C14:1) + Water => sn-Glycero-3-phosphoethanolamine + proton + tetradecenoate (n-C14:1)  (cytosol)
   Genes: BD80_RS03330

180. Lysophospholipase L2 (2-acylglycerophosphoethanolamine, n-C16:0) (LPLIPAL2E160), EC 3.1.1.5
   2-Acyl-sn-glycero-3-phosphoethanolamine (n-C16:0) + Water => sn-Glycero-3-phosphoethanolamine + proton + Hexadecanoate (n-C16:0)  (cytosol)
   Genes: BD80_RS03330

181. Lysophospholipase L2 (2-acylglycerophosphoethanolamine, n-C16:1) (LPLIPAL2E161), EC 3.1.1.5
   2-Acyl-sn-glycero-3-phosphoethanolamine (n-C16:1) + Water => sn-Glycero-3-phosphoethanolamine + proton + Hexadecenoate (n-C16:1)  (cytosol)
   Genes: BD80_RS03330

182. Lysophospholipase L2 (2-acylglycerophosphoethanolamine, n-C18:0) (LPLIPAL2E180), EC 3.1.1.5
   2-Acyl-sn-glycero-3-phosphoethanolamine (n-C18:0) + Water => sn-Glycero-3-phosphoethanolamine + proton + octadecanoate (n-C18:0)  (cytosol)
   Genes: BD80_RS03330

183. Lysophospholipase L2 (2-acylglycerophosphoethanolamine, n-C18:1) (LPLIPAL2E181), EC 3.1.1.5
   2-Acyl-sn-glycero-3-phosphoethanolamine (n-C18:1) + Water => sn-Glycero-3-phosphoethanolamine + proton + octadecenoate (n-C18:1)  (cytosol)
   Genes: BD80_RS03330

184. Lysophospholipase L2 (2-acylglycerophosphoglycerol, n-C12:0) (LPLIPAL2G120), EC 3.1.1.5
   2-Acyl-sn-glycero-3-phosphoglycerol (n-C12:0) + Water => laurate + Glycerophosphoglycerol + proton  (cytosol)
   Genes: BD80_RS03330

185. Lysophospholipase L2 (2-acylglycerophosphoglycerol, n-C14:0) (LPLIPAL2G140), EC 3.1.1.5
   2-Acyl-sn-glycero-3-phosphoglycerol (n-C14:0) + Water => Glycerophosphoglycerol + proton + tetradecanoate (n-C14:0)  (cytosol)
   Genes: BD80_RS03330

186. Lysophospholipase L2 (2-acylglycerophosphoglycerol, n-C14:1) (LPLIPAL2G141), EC 3.1.1.5
   2-Acyl-sn-glycero-3-phosphoglycerol (n-C14:1) + Water => Glycerophosphoglycerol + proton + tetradecenoate (n-C14:1)  (cytosol)
   Genes: BD80_RS03330

187. Lysophospholipase L2 (2-acylglycerophosphoglycerol, n-C16:0) (LPLIPAL2G160), EC 3.1.1.5
   2-Acyl-sn-glycero-3-phosphoglycerol (n-C16:0) + Water => Glycerophosphoglycerol + proton + Hexadecanoate (n-C16:0)  (cytosol)
   Genes: BD80_RS03330

188. Lysophospholipase L2 (2-acylglycerophosphoglycerol, n-C16:1) (LPLIPAL2G161), EC 3.1.1.5
   2-Acyl-sn-glycero-3-phosphoglycerol (n-C16:1) + Water => Glycerophosphoglycerol + proton + Hexadecenoate (n-C16:1)  (cytosol)
   Genes: BD80_RS03330

189. Lysophospholipase L2 (2-acylglycerophosphoglycerol, n-C18:0) (LPLIPAL2G180), EC 3.1.1.5
   2-Acyl-sn-glycero-3-phosphoglycerol (n-C18:0) + Water => Glycerophosphoglycerol + proton + octadecanoate (n-C18:0)  (cytosol)
   Genes: BD80_RS03330

190. Lysophospholipase L2 (2-acylglycerophosphoglycerol, n-C18:1) (LPLIPAL2G181), EC 3.1.1.5
   2-Acyl-sn-glycero-3-phosphoglycerol (n-C18:1) + Water => Glycerophosphoglycerol + proton + octadecenoate (n-C18:1)  (cytosol)
   Genes: BD80_RS03330